Organism: Homo sapiens
Category: Metabolite Pathway / Metabolic

Description:
A triglyceride (TG, triacylglycerol, TAG, or triacylglyceride) is an ester derived from glycerol and three fatty acids. Triglycerides are the main constituents of body fat in humans and other animals, as well as vegetable fat. They are also present in the blood to enable the bidirectional transference of adipose fat and blood glucose from the liver, and are a major component of human skin oils. (Wikipedia) De novo biosynthesis of triglycerides is also known as the phosphatidic acid pathway, and it is mainly associated with the liver and adipose tissue. All membrane-localized enzymes are coloured dark green in the image. First, dihydroxyacetone phosphate (or glycerone phosphate) from glycolysis is used by the cytosolic enzyme glycerol-3-phosphate dehydrogenase [NAD(+)] to synthesize sn-glycerol 3-phosphate. Second, the mitochondrial outer membrane enzyme glycerol-3-phosphate acyltransferase esterifies an acyl-group to the sn-1 position of sn-glycerol 3-phosphate to form 1-acyl-sn-glycerol 3-phosphate (lysophosphatidic acid or LPA). The next three steps are localized to the endoplasmic reticulum membrane. The enzyme 1-acyl-sn-glycerol-3-phosphate acyltransferase converts LPA into phosphatidic acid (1,2-diacyl-sn-glycerol 3-phosphate) by esterifying an acyl-group to the sn-2 position of the glycerol backbone. Next, magnesium-dependent phosphatidate phosphatase catalyzes the conversion of phosphatidic acid into diacylglycerol. Last, the enzyme diacylglycerol O-acyltransferase synthesizes triacylglycerol from diacylglycerol and a fatty acyl-CoA.

Proteins:
Glycerol-3-phosphate acyltransferase 1, mitochondrial (GPAM, Q9HCL2); Glycerol-3-phosphate dehydrogenase [NAD(+)], cytoplasmic (GPD1, P21695); 1-acyl-sn-glycerol-3-phosphate acyltransferase alpha (AGPAT1, Q99943); Diacylglycerol O-acyltransferase 1 (DGAT1, O75907); Phosphatidate phosphatase LPIN1 (LPIN1, Q14693)

Metabolites:
Coenzyme A; DG(i-24:0/i-12:0/0:0); Dihydroxyacetone phosphate; Glycerol 3-phosphate; Hydrogen Ion; Isododecanoyl-CoA; Isotetracosanoyl-CoA; LPA(i-24:0/0:0); NAD; NADH; PA(i-24:0/i-12:0); Phosphate; Stearoyl-CoA; TG(i-24:0/i-12:0/18:0); Water

Reactions and transport:
1. NADH + Dihydroxyacetone phosphate + Hydrogen Ion => NAD + Glycerol 3-phosphate; catalyst: Glycerol-3-phosphate dehydrogenase [NAD(+)], cytoplasmic (GPD1)
2. Isotetracosanoyl-CoA + Glycerol 3-phosphate => Coenzyme A + LPA(i-24:0/0:0); catalyst: Glycerol-3-phosphate acyltransferase 1, mitochondrial (GPAM)
3. Isododecanoyl-CoA + LPA(i-24:0/0:0) => Coenzyme A + PA(i-24:0/i-12:0); catalyst: 1-acyl-sn-glycerol-3-phosphate acyltransferase alpha (AGPAT1)
4. Water + PA(i-24:0/i-12:0) => Phosphate + DG(i-24:0/i-12:0/0:0); catalyst: Phosphatidate phosphatase LPIN1 (LPIN1)
5. Stearoyl-CoA + DG(i-24:0/i-12:0/0:0) => Coenzyme A + TG(i-24:0/i-12:0/18:0); catalyst: Diacylglycerol O-acyltransferase 1 (DGAT1)

Linked pathways:
Glycolysis via Dihydroxyacetone phosphate

References:
PMID 18238778, PMID 21873652, PMID 16214399, PMID 8944226, PMID 24549054, PMID 7772607, PMID 14702039, PMID 17974005

Pathway: De Novo Triacylglycerol Biosynthesis TG(i-24:0/i-12:0/18:0) (SMP0042979, PW043883)